# Carbon metabolism - Secundilactobacillus paracollinoides
KEGG pathway lpd01200
Organism: Secundilactobacillus paracollinoides (Prokaryotes > Bacteria > Bacilli > Secundilactobacillus)
Derived from the reference map by orthology, which does not show that the pathway is active here.
Class: Pathway map

[Pentose phosphate pathway (Pentose phosphate cycle) (module M00004, complete in this genome)]
1. beta-D-Glucose 6-phosphate => D-Glucono-1,5-lactone 6-phosphate. beta-D-Glucose 6-phosphate + NADP+ <=> D-Glucono-1,5-lactone 6-phosphate + NADPH + H+ (R02736, EC 1.1.1.363, 1.1.1.49). Catalysed by glucose-6-phosphate 1-dehydrogenase: AYR62_14550. Alternatively: beta-D-Glucose 6-phosphate + NAD+ <=> D-Glucono-1,5-lactone 6-phosphate + NADH + H+ (R10907, EC 1.1.1.363). Catalysed by glucose-6-phosphate 1-dehydrogenase: AYR62_14550.
2. D-Glucono-1,5-lactone 6-phosphate => 6-Phospho-D-gluconate. D-Glucono-1,5-lactone 6-phosphate + H2O <=> 6-Phospho-D-gluconate (R02035, EC 3.1.1.31). Catalysed by 6-phosphogluconolactonase: AYR62_09565.
3. 6-Phospho-D-gluconate => D-Ribulose 5-phosphate. 6-Phospho-D-gluconate + NADP+ <=> D-Ribulose 5-phosphate + CO2 + NADPH + H+ (R01528, EC 1.1.1.44). Catalysed by 6-phosphogluconate dehydrogenase: AYR62_02140, AYR62_14520. Alternatively: 6-Phospho-D-gluconate + NAD+ <=> D-Ribulose 5-phosphate + CO2 + NADH + H+ (R10221, EC 1.1.1.343). Catalysed by 6-phosphogluconate dehydrogenase: AYR62_02140, AYR62_14520.
4. D-Ribulose 5-phosphate <=> D-Xylulose 5-phosphate (R01529, EC 5.1.3.1). Catalysed by ribulose-phosphate 3-epimerase: AYR62_06725.
5. From the product of step 3: D-Ribulose 5-phosphate <=> D-Ribose 5-phosphate. D-Ribose 5-phosphate <=> D-Ribulose 5-phosphate (R01056, EC 5.3.1.6). Catalysed by ribose 5-phosphate isomerase A: AYR62_01250, AYR62_15580.
6. D-Ribose 5-phosphate + D-Xylulose 5-phosphate <=> Sedoheptulose 7-phosphate + D-Glyceraldehyde 3-phosphate. Sedoheptulose 7-phosphate + D-Glyceraldehyde 3-phosphate <=> D-Ribose 5-phosphate + D-Xylulose 5-phosphate (R01641, EC 2.2.1.1). Catalysed by transketolase: AYR62_13380.
7. Sedoheptulose 7-phosphate + D-Glyceraldehyde 3-phosphate <=> D-Erythrose 4-phosphate + D-Fructose 6-phosphate (R08575, EC 2.2.1.2). Catalysed by transaldolase: AYR62_11525.
8. D-Erythrose 4-phosphate + D-Xylulose 5-phosphate <=> D-Fructose 6-phosphate + D-Glyceraldehyde 3-phosphate. D-Fructose 6-phosphate + D-Glyceraldehyde 3-phosphate <=> D-Erythrose 4-phosphate + D-Xylulose 5-phosphate (R01067, EC 2.2.1.1). Catalysed by transketolase: AYR62_13380.
9. D-Fructose 6-phosphate <=> alpha-D-Glucose 6-phosphate. alpha-D-Glucose 6-phosphate <=> D-Fructose 6-phosphate (R13199, EC 5.3.1.9). Catalysed by glucose-6-phosphate isomerase: pgi (AYR62_03720).
10. alpha-D-Glucose 6-phosphate <=> beta-D-Glucose 6-phosphate (R02739, EC 5.3.1.9). Catalysed by glucose-6-phosphate isomerase: pgi.

[Glycolysis, core module involving three-carbon compounds (module M00002, complete in this genome)]
1. Glycerone phosphate <=> D-Glyceraldehyde 3-phosphate. D-Glyceraldehyde 3-phosphate <=> Glycerone phosphate (R01015, EC 5.3.1.1). Catalysed by triosephosphate isomerase (TIM): AYR62_03450.
2. D-Glyceraldehyde 3-phosphate <=> 3-Phospho-D-glyceroyl phosphate. D-Glyceraldehyde 3-phosphate + Orthophosphate + NAD+ <=> 3-Phospho-D-glyceroyl phosphate + NADH + H+ (R01061, EC 1.2.1.12). Catalysed by glyceraldehyde 3-phosphate dehydrogenase (phosphorylating): AYR62_02880, AYR62_03440.
3. 3-Phospho-D-glyceroyl phosphate <=> 3-Phospho-D-glycerate. ATP + 3-Phospho-D-glycerate <=> ADP + 3-Phospho-D-glyceroyl phosphate (R01512, EC 2.7.2.3). Catalysed by phosphoglycerate kinase: AYR62_03445.
4. 3-Phospho-D-glycerate <=> 2-Phospho-D-glycerate. 2-Phospho-D-glycerate <=> 3-Phospho-D-glycerate (R01518, EC 5.4.2.11). Catalysed by 2,3-bisphosphoglycerate-dependent phosphoglycerate mutase: gpmA (AYR62_01380), AYR62_08380.
5. 2-Phospho-D-glycerate <=> Phosphoenolpyruvate. 2-Phospho-D-glycerate <=> Phosphoenolpyruvate + H2O (R00658, EC 4.2.1.11). Catalysed by enolase 1/2/3: eno (AYR62_03455), AYR62_14775.
6. Phosphoenolpyruvate => Pyruvate. ATP + Pyruvate <=> ADP + Phosphoenolpyruvate (R00200, EC 2.7.1.40). Catalysed by pyruvate kinase: AYR62_05845.

[Citrate cycle, first carbon oxidation, oxaloacetate => 2-oxoglutarate (module M00010, complete in this genome)]
1. Oxaloacetate + Acetyl-CoA <=> Citrate. Citrate + CoA <=> Acetyl-CoA + H2O + Oxaloacetate (R00351, EC 2.3.3.1). Catalysed by citrate synthase: AYR62_00275.
2. Citrate => Isocitrate. Citrate <=> cis-Aconitate + H2O (R01325, EC 4.2.1.3). Catalysed by aconitate hydratase: AYR62_00280. Then: Isocitrate <=> cis-Aconitate + H2O (R01900, EC 4.2.1.3). Catalysed by aconitate hydratase: AYR62_00280. Alternatively: Citrate <=> Isocitrate (R01324, EC 4.2.1.3). Catalysed by aconitate hydratase: AYR62_00280.
3. Isocitrate => 2-Oxoglutarate. Isocitrate + NADP+ <=> Oxalosuccinate + NADPH + H+ (R01899, EC 1.1.1.42). Catalysed by isocitrate dehydrogenase: AYR62_00270. Then: Oxalosuccinate <=> 2-Oxoglutarate + CO2 (R00268, EC 1.1.1.42). Catalysed by isocitrate dehydrogenase: AYR62_00270. Alternatively: Isocitrate + NADP+ <=> 2-Oxoglutarate + CO2 + NADPH + H+ (R00267, EC 1.1.1.42). Catalysed by isocitrate dehydrogenase: AYR62_00270.

[Pentose phosphate pathway, archaea, fructose-6P => ribose-5P (module M00580, complete in this genome)]
1. D-Fructose 6-phosphate <=> D-arabino-Hex-3-ulose 6-phosphate. D-arabino-Hex-3-ulose 6-phosphate <=> D-Fructose 6-phosphate (R05339, EC 5.3.1.27). Catalysed by 6-phospho-3-hexuloisomerase: AYR62_06115, AYR62_13390.
2. D-arabino-Hex-3-ulose 6-phosphate <=> D-Ribulose 5-phosphate. D-Ribulose 5-phosphate + Formaldehyde <=> D-arabino-Hex-3-ulose 6-phosphate (R05338, EC 4.1.2.43). Catalysed by 3-hexulose-6-phosphate synthase: AYR62_06120.
3. D-Ribulose 5-phosphate <=> D-Ribose 5-phosphate. Reaction R01056 (AYR62_01250, AYR62_15580), as in step 5 of module M00004.

[Cysteine biosynthesis, serine => cysteine (module M00021, complete in this genome)]
1. L-Serine => O-Acetyl-L-serine. L-Serine + Acetyl-CoA <=> O-Acetyl-L-serine + CoA (R00586, EC 2.3.1.30). Catalysed by serine O-acetyltransferase: AYR62_05375, AYR62_11745.
2. O-Acetyl-L-serine + Hydrogen sulfide => L-Cysteine. O-Acetyl-L-serine + Hydrogen sulfide <=> L-Cysteine + Acetate (R00897, EC 2.5.1.47). Catalysed by cysteine synthase: AYR62_11755.

[Phosphate acetyltransferase-acetate kinase pathway, acetyl-CoA => acetate (module M00579, complete in this genome)]
1. Acetyl-CoA <=> Acetyl phosphate. Acetyl-CoA + Orthophosphate <=> CoA + Acetyl phosphate (R00230, EC 2.3.1.8). Catalysed by phosphate acetyltransferase: AYR62_03495.
2. Acetyl phosphate <=> Acetate. ATP + Acetate <=> ADP + Acetyl phosphate (R00315, EC 2.7.2.1). Catalysed by acetate kinase: AYR62_07650, AYR62_10155, AYR62_10460, AYR62_10950.

[Serine biosynthesis, glycerate-3P => serine (module M00020, partly present)]
1. 3-Phospho-D-glycerate => 3-Phosphonooxypyruvate. 3-Phospho-D-glycerate + NAD+ <=> 3-Phosphonooxypyruvate + NADH + H+ (R01513, EC 1.1.1.95). Catalysed by D-3-phosphoglycerate dehydrogenase / 2-oxoglutarate reductase: AYR62_09805, AYR62_10410, AYR62_10615.
2. 3-Phosphonooxypyruvate => O-Phospho-L-serine. O-Phospho-L-serine + 2-Oxoglutarate <=> 3-Phosphonooxypyruvate + L-Glutamate (R04173, EC 2.6.1.52). Catalysed by phosphoserine aminotransferase: AYR62_10405.
3. O-Phospho-L-serine => L-Serine. Reaction R00582. No gene is listed for this step.

[Further reactions]
Acetyl-CoA => Malonyl-CoA. ATP + Acetyl-CoA + HCO3- <=> ADP + Orthophosphate + Malonyl-CoA (R00742, EC 6.4.1.2). Catalysed by acetyl-CoA carboxylase, biotin carboxylase subunit: AYR62_06860; acetyl-CoA carboxylase carboxyl transferase subunit alpha: AYR62_06850; acetyl-CoA carboxylase carboxyl transferase subunit beta: AYR62_06855; acetyl-CoA carboxylase biotin carboxyl carrier protein: AYR62_06870.
Fumarate <=> (S)-Malate. (S)-Malate <=> Fumarate + H2O (R01082, EC 4.2.1.2). Catalysed by fumarate hydratase, class II: AYR62_15510.
Acetoacetyl-CoA <=> Acetyl-CoA. 2 Acetyl-CoA <=> CoA + Acetoacetyl-CoA (R00238, EC 2.3.1.9). Catalysed by acetyl-CoA C-acetyltransferase: AYR62_14420.
Pyruvate => Phosphoenolpyruvate. ATP + Pyruvate + Orthophosphate <=> AMP + Phosphoenolpyruvate + Diphosphate (R00206, EC 2.7.9.1). Catalysed by pyruvate, orthophosphate dikinase: AYR62_01925.
alpha-D-Glucose => alpha-D-Glucose 6-phosphate. ATP + alpha-D-Glucose <=> ADP + alpha-D-Glucose 6-phosphate (R01786, EC 2.7.1.2). Catalysed by glucokinase: AYR62_06970, AYR62_13375.
Glycine => L-Serine. 5,10-Methylenetetrahydrofolate + Glycine + H2O <=> Tetrahydrofolate + L-Serine (R00945, EC 2.1.2.1). Catalysed by glycine hydroxymethyltransferase: glyA (AYR62_03805).
Glycine => Ammonia. Glycine + Tetrahydrofolate + NAD+ <=> 5,10-Methylenetetrahydrofolate + Ammonia + CO2 + NADH + H+ (R01221, EC 1.4.1.27). Catalysed by dihydrolipoyl dehydrogenase: AYR62_04630; glycine cleavage system H protein: AYR62_10030.
Formate + Tetrahydrofolate => 10-Formyltetrahydrofolate. Tetrahydrofolate + Formate + ATP <=> ADP + Orthophosphate + 10-Formyltetrahydrofolate (R00943, EC 6.3.4.3). Catalysed by formate--tetrahydrofolate ligase: AYR62_06445.
10-Formyltetrahydrofolate => 5,10-Methenyltetrahydrofolate. 5,10-Methenyltetrahydrofolate + H2O <=> 10-Formyltetrahydrofolate + H+ (R01655, EC 3.5.4.9). Catalysed by methylenetetrahydrofolate dehydrogenase (NADP+) / methenyltetrahydrofolate cyclohydrolase: AYR62_06810, AYR62_09330.
5,10-Methenyltetrahydrofolate => 5,10-Methylenetetrahydrofolate. 5,10-Methylenetetrahydrofolate + NADP+ <=> 5,10-Methenyltetrahydrofolate + NADPH (R01220, EC 1.5.1.5). Catalysed by methylenetetrahydrofolate dehydrogenase (NADP+) / methenyltetrahydrofolate cyclohydrolase: AYR62_06810, AYR62_09330.
5,10-Methylenetetrahydrofolate => 5-Methyltetrahydrofolate. 5-Methyltetrahydrofolate + NAD+ <=> 5,10-Methylenetetrahydrofolate + NADH + H+ (R07168, EC 1.5.1.54). Catalysed by methylenetetrahydrofolate reductase (NADH): AYR62_11240.
Dihydrolipoylprotein => Lipoylprotein. Dihydrolipoylprotein + NAD+ <=> Lipoylprotein + NADH + H+ (R03815, EC 1.8.1.4). Catalysed by dihydrolipoyl dehydrogenase: AYR62_04630.
D-Ribose 5-phosphate <=> 5-Phospho-alpha-D-ribose 1-diphosphate. ATP + D-Ribose 5-phosphate <=> AMP + 5-Phospho-alpha-D-ribose 1-diphosphate (R01049, EC 2.7.6.1). Catalysed by ribose-phosphate pyrophosphokinase: AYR62_02290, AYR62_04490.
Pyruvate => Acetyl-CoA. Pyruvate + CoA + NAD+ <=> Acetyl-CoA + CO2 + NADH + H+ (R00209, EC 1.2.1.104). Catalysed by pyruvate dehydrogenase E1 component subunit alpha: AYR62_04615; pyruvate dehydrogenase E1 component subunit beta: AYR62_04620; dihydrolipoyl dehydrogenase: AYR62_04630; pyruvate dehydrogenase E2 component (dihydrolipoyllysine-residue acetyltransferase): AYR62_04625.
(S)-3-Hydroxybutanoyl-CoA <=> Acetoacetyl-CoA. (S)-3-Hydroxybutanoyl-CoA + NADP+ <=> Acetoacetyl-CoA + NADPH + H+ (R01976, EC 1.1.1.157). Catalysed by 3-hydroxybutyryl-CoA dehydrogenase: AYR62_02050.
D-Glyceraldehyde 3-phosphate => 3-Phospho-D-glycerate. D-Glyceraldehyde 3-phosphate + NADP+ + H2O <=> 3-Phospho-D-glycerate + NADPH + H+ (R01058, EC 1.2.1.9). Catalysed by glyceraldehyde-3-phosphate dehydrogenase (NADP+): AYR62_13295.
2-Oxoglutarate => Succinyl-CoA. 2-Oxoglutarate + CoA + NAD+ <=> Succinyl-CoA + CO2 + NADH + H+ (R08549, EC 1.2.1.105). Catalysed by dihydrolipoyl dehydrogenase: AYR62_04630.
alpha-D-Glucose 6-phosphate <=> beta-D-Fructose 6-phosphate (R02740, EC 5.3.1.9). Catalysed by glucose-6-phosphate isomerase: pgi.
Ammonia => Carbamoyl phosphate. ATP + Ammonia + HCO3- <=> ADP + Carbamoyl phosphate + H2O (R00150, EC 2.7.2.2). Catalysed by carbamate kinase: AYR62_04540, AYR62_12265, AYR62_15750.
D-Gluconic acid => 6-Phospho-D-gluconate. ATP + D-Gluconic acid <=> ADP + 6-Phospho-D-gluconate (R01737, EC 2.7.1.12). Catalysed by gluconokinase: AYR62_08015.
Links beta-D-Glucose and D-Glucono-1,5-lactone. beta-D-Glucose + NAD+ <=> D-Glucono-1,5-lactone + NADH + H+ (R01520, EC 1.1.1.47). Catalysed by glucose 1-dehydrogenase: AYR62_05585.
Links beta-D-Glucose and D-Glucono-1,5-lactone. beta-D-Glucose + NADP+ <=> D-Glucono-1,5-lactone + NADPH + H+ (R01521, EC 1.1.1.47). Catalysed by glucose 1-dehydrogenase: AYR62_05585.

[Modules complete in this genome]
Cysteine biosynthesis, serine => cysteine (M00021)
Citrate cycle, first carbon oxidation, oxaloacetate => 2-oxoglutarate (M00010)
Glycolysis, core module involving three-carbon compounds (M00002)
Pentose phosphate pathway (Pentose phosphate cycle) (M00004)
PRPP biosynthesis, ribose-5P => PRPP (M00005)
Pentose phosphate pathway, oxidative phase, glucose-6P => ribulose-5P (M00006)
Pentose phosphate pathway, non-oxidative phase, fructose-6P => ribose-5P (M00007)
Phosphate acetyltransferase-acetate kinase pathway, acetyl-CoA => acetate (M00579)
Pentose phosphate pathway, archaea, fructose-6P => ribose-5P (M00580)
Pyruvate oxidation, pyruvate => acetyl-CoA (M00307)
